AGORA2 Streptococcus agalactiae GB00082: Tyrosine metabolism
Organism: Streptococcus agalactiae GB00082
3 reactions and 9 genes.

reaction | equation | compartment | EC | gene rule | PMID
3, 4-Dihydroxyphenylethyleneglycol:NAD+ Oxidoreductase | 3,4-Dihydroxymandelaldehyde + H+ + NADH <=> 3,4-Dihydroxyphenylethyleneglycol + NAD+ | cytosol | 1.1.1.1 | SAG0306_RS115440 or SAG0306_RS113240 or QOR44_RS07990 or SAG0306_RS113245 | -
ATP:[protein]-L-tyrosine O-phosphotransferase (receptor-type) | ATP + H+ + Protein tyrosine <=> Protein Tyrosine Phosphate + ADP | cytosol | - | WP_000884290.1 or WP_041971581.1 or WP_001215138.1 | -
Tyrosine Transaminase | 2-Oxoglutarate + L-tyrosine <=> 3-(4-hydroxyphenyl)pyruvate + L-glutamate | cytosol | 2.6.1.1, 2.6.1.5, 2.6.1.57, 2.6.1.9 | 1154897.3.1585_18.peg or 1154897.3.930_21.peg | -

Genes: SAG0306_RS115440, SAG0306_RS113240, QOR44_RS07990, SAG0306_RS113245, WP_000884290.1, WP_041971581.1, WP_001215138.1, 1154897.3.1585_18.peg, 1154897.3.930_21.peg